Phenylalanine metabolism in Ruminococcus sp. CAG:177 (metagenomic species pangenome msp_0105)
Subsystem of Gut microbiome atlas model msp_0105, a genome-scale metabolic model of Ruminococcus sp. CAG:177 (metagenomic species pangenome msp_0105). It holds 10 reactions.
The model file names no subsystems; reactions are grouped by the subsystem or pathway that their identifiers have in BiGG, VMH, KEGG or MetaCyc, so a group may be only a fragment of its pathway.

1. acetaldehyde:NAD+ oxidoreductase (CoA-acetylating), EC 1.2.1.10
   NAD + CoA + Acetaldehyde → NADH + Acetyl-CoA + H+  (cytosol)

2. L-Phenylalanine:2-oxoglutarate aminotransferase, EC 2.6.1.1, 2.6.1.1, 2.6.1.9, 2.6.1.5, 2.6.1.57, 2.6.1.58, 2.6.1.9
   2-Oxoglutarate + L-Phenylalanine ⇌ L-Glutamate + Phenylpyruvate  (cytosol)

3. Phenylpyruvate:oxygen oxidoreductase (hydroxylating,decarboxylating), EC 1.13.11.27
   O2 + Phenylpyruvate → CO2 + 2-Hydroxyphenylacetate  (cytosol)

4. D-Phenylalanine:2-oxoglutarate aminotransferase, EC 2.6.1.21
   2-Oxoglutarate + D-Phenylalanine ⇌ Phenylpyruvate + D-Glutamate  (cytosol)

5. Phenylpyruvate keto-enol-isomerase, EC 5.3.2.1
   enol-Phenylpyruvate → Phenylpyruvate  (cytosol)

6. N-Benzoylglycine amidohydrolase, EC 3.5.1.32
   H2O + Hippurate ⇌ Glycine + Benzoate  (cytosol)

7. Phenylpropanoate:NAD+ delta2-oxidoreductase, EC 1.3.1.31
   NADH + H+ + (E)-Cinnamate → NAD + Phenylpropanoate  (cytosol)

8. 2-phenylacetamide amidohydrolase, EC 3.5.1.4
   H2O + H+ + 2-Phenylacetamide ⇌ NH3 + PACT  (cytosol)

9. Phenylacetate:CoA ligase, EC 6.2.1.30
   ATP + CoA + PACT → PPi + AMP + Phenylacetyl-CoA  (cytosol)

10. (S)-3-hydroxyacyl-CoA:NAD+ oxidoreductase, EC 1.1.1.35
   NADH + H+ + 3-Oxoadipyl-CoA → NAD + (3S)-3-Hydroxyadipyl-CoA  (cytosol)